Penicillin and cephalosporin biosynthesis in Shewanella violacea (strain JCM 10179 / CIP 106290 / LMG 19151 / DSS12)
Subsystem of Path2Models BMID000000140557, a genome-scale metabolic model of Shewanella violacea (strain JCM 10179 / CIP 106290 / LMG 19151 / DSS12). It holds 3 reactions and 4 genes.
The model assigns no subsystems; reactions are grouped by the KEGG pathway of their KEGG reaction, so a group may be only a fragment of its pathway. Arrows are two-way because the pipeline did not curate directions.

- H2O + penicillin <=> 6-aminopenicillanic acid zwitterion + fatty acid anion in the intracellular. Penicillin amidohydrolase (EC 3.5.1.11), encoded by SVI_1186 or MetaCyc_GCRO_1217_MONOMER. KEGG R02170.
- H2O + penicillin <=> penicilloic acid in the intracellular. Penicillin hydrolase (EC 3.5.2.6), encoded by SVI_1834. KEGG R06363.
- isopenicillin N(1-) + 2 H2O <=> N-[(5S)-5-ammonio-5-carboxylatopentanoyl]-L-cysteinyl-D-valinate + dioxygen in the intracellular. R04872 (EC 1.21.3.1), encoded by SVI_2558. KEGG R04872.

Genes: SVI_1186, MetaCyc_GCRO_1217_MONOMER, SVI_1834, SVI_2558